pentose phosphate pathway (non-oxidative branch) II in an organism or community that the file does not name
Subsystem of B22L (wtscott31/megasphaera-mjr8396c-gem), a genome-scale metabolic model of an organism or community that the file does not name. It holds 17 reactions and 4 genes.

reaction | equation | compartment | EC | gene rule | PMID
rxn00786_c0: D-fructose-1,6-bisphosphate D-glyceraldehyde-3-phosphate-lyase (glycerone-phosphate-forming) | D-fructose-1,6-bisphosphate ⇌ Glycerone-phosphate + Glyceraldehyde3-phosphate | cytosol | 4.1.2.13 | NZ_CP007443_1_53 | -
rxn01334_c0: Sedoheptulose 1,7-bisphosphate D-glyceraldehyde-3-phosphate-lyase | Sedoheptulose 1,7-bisphosphate ⇌ D-Erythrose4-phosphate + Glycerone-phosphate | cytosol | 4.1.2.13 | NZ_CP007443_1_53 | -
rxn01870_c0: D-Fructose 1-phosphate D-glyceraldehyde-3-phosphate-lyase | D-fructose-1-phosphate ⇌ Glycerone-phosphate + D-Glyceraldehyde | cytosol | 4.1.2.13 | NZ_CP007443_1_53 | -
rxn15116_c0: beta-D-fructose-1,6-bisphosphate D-glyceraldehyde-3-phosphate-lyase (glycerone-phosphate-forming) | 1,6-di-O-phosphonato-beta-D-fructofuranose ⇌ Glycerone-phosphate + Glyceraldehyde3-phosphate | cytosol | 4.1.2.13 | NZ_CP007443_1_53 | -
rxn00785_c0: D-Fructose 6-phosphate:D-glyceraldehyde-3-phosphate glycolaldehyde transferase | D-fructose-6-phosphate + Glyceraldehyde3-phosphate ⇌ D-Erythrose4-phosphate + D-Xylulose5-phosphate | cytosol | 2.2.1.1 | NZ_CP007443_1_890 | -
rxn01116_c0: D-Ribulose-5-phosphate 3-epimerase | D-Ribulose5-phosphate ⇌ D-Xylulose5-phosphate | cytosol | 5.1.3.1 | NZ_CP007443_1_849 | -
rxn01200_c0: Sedoheptulose-7-phosphate:D-glyceraldehyde-3-phosphate glycolaldehyde transferase | Glyceraldehyde3-phosphate + Sedoheptulose7-phosphate ⇌ ribose-5-phosphate + D-Xylulose5-phosphate | cytosol | 2.2.1.1 | NZ_CP007443_1_890 | -
rxn00777_c0: D-ribose-5-phosphate aldose-ketose-isomerase | ribose-5-phosphate ⇌ D-Ribulose5-phosphate | cytosol | 5.3.1.6 | NZ_CP007443_1_370 | -
rxn15114_c0: D-ribose-5-phosphate aldose-ketose-isomerase | alpha-D-Ribose 5-phosphate ⇌ D-Ribulose5-phosphate | cytosol | 5.3.1.6 | NZ_CP007443_1_370 | -
rxn04443_c0: sedoheptulose-7-phosphate:D-glyceraldehyde-3-phosphate glycolaldehydetransferase | ribose-5-phosphate + Aminofructose 6-phosphate ⇌ Sedoheptulose7-phosphate + Iminoerythrose 4-phosphate | cytosol | 2.2.1.1 | NZ_CP007443_1_890 | -
rxn04678_c0: D-Sedoheptulose-7-phosphate:thiamin diphosphate glycolaldehydetransferase | TPP + Sedoheptulose7-phosphate ⇌ ribose-5-phosphate + 2-(1,2-Dihydroxyethyl)-TPP | cytosol | 2.2.1.1 | NZ_CP007443_1_890 | -
rxn04676_c0: D-xylulose-5-phosphate:thiamin diphosphate glycolaldehydetransferase | TPP + D-Xylulose5-phosphate ⇌ Glyceraldehyde3-phosphate + 2-(1,2-Dihydroxyethyl)-TPP | cytosol | 2.2.1.1 | NZ_CP007443_1_890 | -
rxn15228_c0: Sedoheptulose-7-phosphate:D-glyceraldehyde-3-phosphate glycolaldehyde transferase | Glyceraldehyde3-phosphate + Sedoheptulose7-phosphate ⇌ D-Xylulose5-phosphate + alpha-D-Ribose 5-phosphate | cytosol | 2.2.1.1 | NZ_CP007443_1_890 | -
rxn15271_c0: beta-D-Fructose 6-phosphate:D-glyceraldehyde-3-phosphate glycolaldehyde transferase | Glyceraldehyde3-phosphate + 6-O-phosphonato-beta-D-fructofuranose ⇌ D-Erythrose4-phosphate + D-Xylulose5-phosphate | cytosol | 2.2.1.1 | NZ_CP007443_1_890 | -
rxn15630_c0: sedoheptulose-7-phosphate:D-glyceraldehyde-3-phosphate glycolaldehydetransferase | Aminofructose 6-phosphate + alpha-D-Ribose 5-phosphate ⇌ Sedoheptulose7-phosphate + Iminoerythrose 4-phosphate | cytosol | 2.2.1.1 | NZ_CP007443_1_890 | -
rxn15640_c0: D-Sedoheptulose-7-phosphate:thiamin diphosphate glycolaldehydetransferase | TPP + Sedoheptulose7-phosphate ⇌ 2-(1,2-Dihydroxyethyl)-TPP + alpha-D-Ribose 5-phosphate | cytosol | 2.2.1.1 | NZ_CP007443_1_890 | -
rxn33862_c0: Ribulose Phosphate 3 Epimerase | L-ribulose-5-phosphate ⇌ L-Xylulose 5-phosphate | cytosol | 5.1.3.1 | NZ_CP007443_1_849 | -

Genes: NZ_CP007443_1_370, NZ_CP007443_1_890, NZ_CP007443_1_53, NZ_CP007443_1_849